Benzoate degradation in Pseudomonas aeruginosa PADK2 CF510
Subsystem of AGORA2 Pseudomonas aeruginosa PADK2 CF510, a genome-scale metabolic model of Pseudomonas aeruginosa PADK2 CF510, version 2.01. It holds 13 reactions and 22 genes.
Reactions are grouped by the subsystem they have in other AGORA2 strains.

reaction | equation | compartment | EC | gene rule | PMID
2-Oxo-2,5-dihydrofuran-5-acetate delta3-delat2-isomerase | Muconolactone <-> 5-Oxo-4,5-dihydrofuran-2-acetate | cytoplasm | 5.3.3.4 | CF510_RS43545 | -
3-oxoadipate enol-lactone hydrolase | 5-Oxo-4,5-dihydrofuran-2-acetate + H2O -> 3-Oxoadipate + H+ | cytoplasm | 3.1.1.24 | CF510_RS55450 or CF510_RS58260 | -
protocatechuate 3,4-dioxygenase | Protocatechuate + O2 -> 3-Carboxy-cis,cis-muconate + 2 H+ | cytoplasm | 1.13.11.3 | CF510_RS46940 or CF510_RS46935 | -
2-Carboxy-2,5-dihydro-5-oxofuran-2-acetate lyase (decyclizing) | 2-Carboxy-2,5-dihydro-5-oxofuran-2-acetate <-> 3-Carboxy-cis,cis-muconate + H+ | cytoplasm | 5.5.1.2 | CF510_RS58255 or CF510_RS50255 or WP_003118111.1 | -
benzoate 1,2-dioxygenase | benzoate + H+ + NADH + O2 -> cis-1,2-dihydroxycyclohexa-3,5-diene-1-carboxylate + NAD+ | cytoplasm | 1.14.12.10 | CF510_RS43505 or CF510_RS43525 or CF510_RS43530 or CF510_RS43500 | -
1,2-dihydrodihydroxybenzoate dehydrogenase | cis-1,2-dihydroxycyclohexa-3,5-diene-1-carboxylate + NAD+ -> Catechol + CO2 + H+ + NADH | cytoplasm | 1.3.1.25 | CF510_RS43515 | -
catechol 1,2-dioxygenase | Catechol + O2 -> cis,cis-Muconate + H+ | cytoplasm | 1.13.11.1 | WP_003089863.1 or CF510_RS43550 or WP_003089863.1 or CF510_RS43550 | -
Benzoate 1,2-dioxygenase, NADP | benzoate + H+ + NADPH + O2 -> cis-1,2-dihydroxycyclohexa-3,5-diene-1-carboxylate + NADP+ | cytoplasm | 1.14.12.10 | CF510_RS43525 or CF510_RS43505 or CF510_RS43530 or CF510_RS43500 | -
4-Carboxy-2-hydroxymuconate semialdehyde Hydrolase | 4-Carboxy-2-hydroxymuconate semialdehyde + H2O <-> 4-Carboxy-2-oxo-4-pentenoate + Formate + H+ | cytoplasm | - | CF510_RS51820 | -
4-carboxymuconolactone decarboxylase | 2-Carboxy-2,5-dihydro-5-oxofuran-2-acetate + H+ -> 5-Oxo-4,5-dihydrofuran-2-acetate + CO2 | cytoplasm | 4.1.1.44 | CF510_RS58265 or CF510_RS36460 or WP_003084072.1 or WP_003118360.1 or CF510_RS61420 or WP_003117980.1 | -
catechol:oxygen 1,2-oxidoreductase | 3-Chlorocatechol + O2 <-> 2-Chloro-cis,cis-muconate + 2 H+ | cytoplasm | - | WP_003089863.1 or CF510_RS43550 | -
catechol:oxygen 1,2-oxidoreductase | O2 + 3,4,6-Trichlorocatechol <-> 2 H+ + 2,3,5-Trichloro-cis,cis-muconate | cytoplasm | - | CF510_RS43550 or WP_003089863.1 | -
catechol 1,2-dioxygenase | 4-Chlorocatechol + O2 <-> 3-Chloro-cis,cis-muconate + 2 H+ | cytoplasm | - | WP_003089863.1 or CF510_RS43550 | -